Nucleotide salvage pathway in Streptococcus sanguinis SK355
Subsystem of AGORA2 Streptococcus sanguinis SK355, a genome-scale metabolic model of Streptococcus sanguinis SK355, version 2.01. It holds 4 reactions and 7 genes.

reaction | equation | compartment | EC | gene rule | PMID
Adenine Phosphoribosyltransferase | Adenine + 5-Phospho-alpha-D-ribose 1-diphosphate => AMP + Diphosphate | cytosol | 2.4.2.7, 2.4.2.8 | WP_002906315.1 or HMPREF9389_RS01820 | -
Guanine Phosphoribosyltransferase | Guanine + 5-Phospho-alpha-D-ribose 1-diphosphate => GMP + Diphosphate | cytosol | 2.4.2.22, 2.4.2.7, 2.4.2.8 | HMPREF9389_RS08430 | -
Hypoxanthine Phosphoribosyltransferase (Hypoxanthine) | Hypoxanthine + 5-Phospho-alpha-D-ribose 1-diphosphate => IMP + Diphosphate | cytosol | 2.4.2.8 | HMPREF9389_RS08430 | -
uracil phosphoribosyltransferase | 5-Phospho-alpha-D-ribose 1-diphosphate + uracil => Diphosphate + UMP | cytosol | 2.4.2.9 | HMPREF9389_RS02125 and (upp [WP_002903228.1] or HMPREF9389_RS00510 or HMPREF9389_RS02125 or WP_002908710.1) | -